Rectum.out.p_ctg.gfa.seq.fa.len.circular.fa.179 (ParkinsonLab/ChickenGIT_modeling): butanol and isobutanol biosynthesis (engineered)
Organism: an organism or community that the file does not name
17 reactions and 3 genes.

- NAD + Ethanol ⇌ H+ + Acetaldehyde + NADH in the cytosol. Ethanol:NAD+ oxidoreductase (EC 1.1.1.1), encoded by Rectum_out_p_ctg_gfa_seq_fa_len_circular_849778_852357. KEGG R00754; MetaNetX MNXR95725.
- NAD + Glycerol ⇌ H+ + NADH + D-Glyceraldehyde in the cytosol. Glycerol:NAD+ oxidoreductase (EC 1.1.1.1), encoded by Rectum_out_p_ctg_gfa_seq_fa_len_circular_289974_289237 or Rectum_out_p_ctg_gfa_seq_fa_len_circular_849778_852357. KEGG R01036; MetaNetX MNXR95709.
- NAD + Retinol ⇌ H+ + NADH + Retinal in the cytosol. Retinol:NAD+ oxidoreductase (EC 1.1.1.1), encoded by Rectum_out_p_ctg_gfa_seq_fa_len_circular_849778_852357. KEGG R02124; MetaNetX MNXR103439.
- H+ + NADH + Propanal ⇌ NAD + Optal in the cytosol. Propane-1,3-diol:NAD+ 1-oxidoreductase (EC 1.1.1.1), encoded by Rectum_out_p_ctg_gfa_seq_fa_len_circular_1585915_1584758 or Rectum_out_p_ctg_gfa_seq_fa_len_circular_849778_852357. KEGG R02377; MetaNetX MNXR95727.
- NAD + 2-phenylethanol ⇌ H+ + NADH + alpha-Tolualdehyde in the cytosol. Phenylethylalcohol:NAD+ oxidoreductase (EC 1.1.1.1), encoded by Rectum_out_p_ctg_gfa_seq_fa_len_circular_849778_852357. KEGG R02611; MetaNetX MNXR95722.
- NAD + Tyrosol ⇌ H+ + NADH + 4-Hydroxyphenylacetaldehyde in the cytosol. 4-Hydroxyphenylethanol:NAD+ oxidoreductase (EC 1.1.1.1), encoded by Rectum_out_p_ctg_gfa_seq_fa_len_circular_849778_852357. KEGG R04304; MetaNetX MNXR108795.
- NAD + 5beta-Cholestane-3alpha,7alpha,26-triol ⇌ H+ + NADH + 3alpha,7alpha-Dihydroxy-5beta-cholestan-26-al in the cytosol. rxn03282 (EC 1.1.1.1), encoded by Rectum_out_p_ctg_gfa_seq_fa_len_circular_849778_852357. KEGG R04805; MetaNetX MNXR109129.
- NAD + 3,4-Dihydroxyphenylethyleneglycol ⇌ H+ + NADH + 3,4-Dihydroxymandelaldehyde in the cytosol. 3,4-Dihydroxyphenylethyleneglycol:NAD+ oxidoreductase (EC 1.1.1.1), encoded by Rectum_out_p_ctg_gfa_seq_fa_len_circular_849778_852357. KEGG R04880; MetaNetX MNXR94833.
- NAD + Isoamyl alcohol ⇌ H+ + NADH + 3-Methylbutanal in the cytosol. 3-Methylbutanol:NAD(P) oxidoreductase (EC 1.1.1.1), encoded by Rectum_out_p_ctg_gfa_seq_fa_len_circular_849778_852357. MetaNetX MNXR95720.
- NAD + 1-Naphthalenemethanol ⇌ H+ + NADH + 1-Naphthaldehyde in the cytosol. 1-hydroxymethylnaphthalene:NAD+ oxidoreductase (EC 1.1.1.1), encoded by Rectum_out_p_ctg_gfa_seq_fa_len_circular_849778_852357. KEGG R06917; MetaNetX MNXR110642.
- NAD + (2-Naphthyl)methanol ⇌ H+ + NADH + 2-Naphthaldehyde in the cytosol. (2-naphthyl)methanol:NAD+ oxidoreductase (EC 1.1.1.1), encoded by Rectum_out_p_ctg_gfa_seq_fa_len_circular_849778_852357. KEGG R06927; MetaNetX MNXR110652.
- H+ + NADH + Chloral hydrate → H2O + NAD + Trichloroethanol in the cytosol. Trichloroethanol:NAD+ oxidoreductase (EC 1.1.1.1), encoded by Rectum_out_p_ctg_gfa_seq_fa_len_circular_849778_852357. KEGG R07105; MetaNetX MNXR110813.
- H+ + NADH + Aldophosphamide ⇌ NAD + Alcophosphamide in the cytosol. alcophosphamide:NAD+ oxidoreductase (EC 1.1.1.1), encoded by Rectum_out_p_ctg_gfa_seq_fa_len_circular_849778_852357. KEGG R08281; MetaNetX MNXR111836.
- NAD + 2-Phenyl-1,3-propanediol monocarbamate ⇌ H+ + NADH + 3-Carbamoyl-2-phenylpropionaldehyde in the cytosol. 2-phenyl-1,3-propanediol monocarbamate:NAD+ oxidoreductase (EC 1.1.1.1), encoded by Rectum_out_p_ctg_gfa_seq_fa_len_circular_849778_852357. KEGG R08306; MetaNetX MNXR111858.
- NAD + 4-Hydroxy-5-phenyltetrahydro-1,3-oxazin-2-one ⇌ H+ + NADH + 5-Phenyl-1,3-oxazinane-2,4-dione in the cytosol. 4-hydroxy-5-phenyltetrahydro-1,3-oxazin-2-one:NAD+ oxidoreductase (EC 1.1.1.1), encoded by Rectum_out_p_ctg_gfa_seq_fa_len_circular_849778_852357. KEGG R08310; MetaNetX MNXR111862.
- NAD + trans-3-Chloro-2-propene-1-ol ⇌ H+ + NADH + 3-Chloroallyl aldehyde in the cytosol. trans-3-Chloro-2-propene-1-ol:NAD+ oxidoreductase (EC 1.1.1.1), encoded by Rectum_out_p_ctg_gfa_seq_fa_len_circular_849778_852357. KEGG R05233; MetaNetX MNXR109409.
- NAD + cis-3-Chloro-2-propene-1-ol ⇌ H+ + NADH + cis-3-Chloroallyl aldehyde in the cytosol. cis-3-Chloro-2-propene-1-ol:NAD+ oxidoreductase (EC 1.1.1.1), encoded by Rectum_out_p_ctg_gfa_seq_fa_len_circular_849778_852357. KEGG R05234; MetaNetX MNXR109410.